A KEGG organism pathway
Organism: Flavobacteriaceae bacterium 3519-10 (Prokaryotes > Bacteria > Bacteroidota > unclassified Flavobacteriaceae)
Projected from a reference pathway through KEGG orthologs, so not all of it need apply to this organism.

## Reaction sequence 1 (genes listed for only part of it)
(1) Malonyl-[acyl-carrier protein] => Malonyl-[acp] methyl ester. Reaction R09543. No gene is listed for this step.
(2) Malonyl-[acp] methyl ester => 3-Ketoglutaryl-[acp] methyl ester. Malonyl-[acp] methyl ester + Malonyl-[acyl-carrier protein] <=> 3-Ketoglutaryl-[acp] methyl ester + CO2 + Acyl-carrier protein (R10115, EC 2.3.1.179, 2.3.1.41). Catalysed by 3-oxoacyl-[acyl-carrier-protein] synthase I: FIC_00349; 3-oxoacyl-[acyl-carrier-protein] synthase II: FIC_02291.
(3) 3-Ketoglutaryl-[acp] methyl ester => 3-Hydroxyglutaryl-[acp] methyl ester. 3-Ketoglutaryl-[acp] methyl ester + NADPH + H+ <=> 3-Hydroxyglutaryl-[acp] methyl ester + NADP+ (R10116, EC 1.1.1.100). Catalysed by 3-oxoacyl-[acyl-carrier protein] reductase: FIC_02572.
(4) 3-Hydroxyglutaryl-[acp] methyl ester => Enoylglutaryl-[acp] methyl ester. 3-Hydroxyglutaryl-[acp] methyl ester <=> Enoylglutaryl-[acp] methyl ester + H2O (R10117, EC 4.2.1.59). Catalysed by 3-hydroxyacyl-[acyl-carrier-protein] dehydratase: FIC_00348.
(5) Enoylglutaryl-[acp] methyl ester => Glutaryl-[acp] methyl ester. Enoylglutaryl-[acp] methyl ester + NADPH + H+ <=> Glutaryl-[acp] methyl ester + NADP+ (R10118, EC 1.3.1.10). Catalysed by enoyl-[acyl-carrier protein] reductase I: FIC_02396.
(6) Glutaryl-[acp] methyl ester => 3-Ketopimeloyl-[acp] methyl ester. Glutaryl-[acp] methyl ester + Malonyl-[acyl-carrier protein] <=> 3-Ketopimeloyl-[acp] methyl ester + CO2 + Acyl-carrier protein (R10119, EC 2.3.1.179, 2.3.1.41). Catalysed by 3-oxoacyl-[acyl-carrier-protein] synthase I: FIC_00349; 3-oxoacyl-[acyl-carrier-protein] synthase II: FIC_02291.
(7) 3-Ketopimeloyl-[acp] methyl ester => 3-Hydroxypimeloyl-[acp] methyl ester. 3-Ketopimeloyl-[acp] methyl ester + NADPH + H+ <=> 3-Hydroxypimeloyl-[acp] methyl ester + NADP+ (R10120, EC 1.1.1.100). Catalysed by 3-oxoacyl-[acyl-carrier protein] reductase: FIC_02572.
(8) 3-Hydroxypimeloyl-[acp] methyl ester => Enoylpimeloyl-[acp] methyl ester. 3-Hydroxypimeloyl-[acp] methyl ester <=> Enoylpimeloyl-[acp] methyl ester + H2O (R10121, EC 4.2.1.59). Catalysed by 3-hydroxyacyl-[acyl-carrier-protein] dehydratase: FIC_00348.
(9) Enoylpimeloyl-[acp] methyl ester => Pimeloyl-[acyl-carrier protein] methyl ester. Enoylpimeloyl-[acp] methyl ester + NADPH + H+ <=> Pimeloyl-[acyl-carrier protein] methyl ester + NADP+ (R10122, EC 1.3.1.10). Catalysed by enoyl-[acyl-carrier protein] reductase I: FIC_02396.
(10) Pimeloyl-[acyl-carrier protein] methyl ester => Pimeloyl-[acyl-carrier protein]. Reaction R09725. No gene is listed for this step.

## Further reactions
* Biotin => Biotinyl-5'-AMP. ATP + Biotin <=> Diphosphate + Biotinyl-5'-AMP (R01074, EC 6.3.4.15). Catalysed by BirA family transcriptional regulator, biotin operon repressor / biotin---[acetyl-CoA-carboxylase] ligase: FIC_02431.
* Biotinyl-5'-AMP => Holo-[carboxylase]. Biotinyl-5'-AMP + Apo-[carboxylase] <=> AMP + Holo-[carboxylase] (R05145, EC 6.3.4.15). Catalysed by BirA family transcriptional regulator, biotin operon repressor / biotin---[acetyl-CoA-carboxylase] ligase: FIC_02431.

Name of this pathway: Biotin metabolism - Flavobacteriaceae bacterium 3519-10
KEGG pathway fba00780
Class: Metabolism > Metabolism of cofactors and vitamins

Biotin (vitamin H or vitamin B7) is the essential cofactor of biotin-dependent carboxylases, such as pyruvate carboxylase and acetyl-CoA carboxylase. Mammals cannot synthesize biotin, while in bacteria, fungi, and plants it is synthesized from pimelate thioester through different pathways. In E. coli and many organisms, pimelate thioester is derived from malonyl-ACP. The pathway starts with the methylation to malonyl-ACP methyl ester, followed by the fatty acid chain elongation cycle to form pimeloyl-ACP methyl ester, which is then demethylated to form pimeloyl-ACP. Pimeloyl-ACP is converted to biotin through the final four steps in the biotin bicyclic ring assembly, which are conserved among biotin-producing organisms. In B. subtilis, biotin is derived from pimeloyl-ACP formed by oxidative cleavage of long-chain acyl-ACPs. Some bacteria synthesize biotin from pimeloyl-CoA derived from pimelate. Biotin is covalently attached to biotin-dependent carboxylase by biotin protein ligase, also known as holocarboxylase synthase in mammals, to form an active holocarboxylase. After degradation of the biotinylated carboxylase into biocytin, it is further degraded by biotinidase to release free biotin, which is recycled in holocarboxylase synthesis. Biotin is catabolized by beta-oxidation of the valeric acid side chain or oxidation of sulfur in the heterocyclic ring.
